One subsystem of Model Exported from COBRA Toolbox (emilpaulitz/PCM), a genome-scale metabolic model of an organism or community that the file does not name: 5926 reactions and 125 genes (part 4 of 225).

181. ATPase, EC 3.6.3.14
   Adenosine 5-diphosphate [chloroplast] + Orthophosphate [chloroplast] + 4 H+, proton [thylakoidLumen] + 0.032 prot_G01612 [chloroplast] + 0.0328775 prot_G01661 [chloroplast] + 0.00481268 prot_G01687 [chloroplast] + 0.0162728 prot_G01781 [chloroplast] + 0.0149979 prot_P56759 [chloroplast] + 0.00568091 prot_P56760 [chloroplast] -> H2O, water [chloroplast] + Adenosine 5-triphosphate [chloroplast] + 3 H+, proton [chloroplast]
   Genes: ATTanz_1_CG10310 and ATTanz_1_CG10320 and ATTanz_1_CG10770 and ATTanz_1_CG10870 and AtCg00130 and AtCg00140
   Rhea 13065, 13066; KEGG R00086; MetaNetX MNXR153054

182. ATPase (reversible), EC 3.6.3.14
   H2O, water [chloroplast] + Adenosine 5-triphosphate [chloroplast] + 3 H+, proton [chloroplast] + 0.032 prot_G01612 [chloroplast] + 0.0328775 prot_G01661 [chloroplast] + 0.00481268 prot_G01687 [chloroplast] + 0.0162728 prot_G01781 [chloroplast] + 0.0149979 prot_P56759 [chloroplast] + 0.00568091 prot_P56760 [chloroplast] -> Adenosine 5-diphosphate [chloroplast] + Orthophosphate [chloroplast] + 4 H+, proton [thylakoidLumen]
   Genes: ATTanz_1_CG10310 and ATTanz_1_CG10320 and ATTanz_1_CG10770 and ATTanz_1_CG10870 and AtCg00130 and AtCg00140
   Rhea 13065, 13066; KEGG R00086; MetaNetX MNXR153054

183. ATPase, EC 3.6.3.14
   Adenosine 5-diphosphate [chloroplast] + Orthophosphate [chloroplast] + 4 H+, proton [thylakoidLumen] + 0.032 prot_G01612 [chloroplast] + 0.0328775 prot_G01661 [chloroplast] + 0.00481268 prot_G01750 [chloroplast] + 0.0162728 prot_G01787 [chloroplast] + 0.0149979 prot_P56759 [chloroplast] + 0.00568091 prot_P56760 [chloroplast] -> H2O, water [chloroplast] + Adenosine 5-triphosphate [chloroplast] + 3 H+, proton [chloroplast]
   Genes: ATTanz_1_CG10130 and ATTanz_1_CG10310 and ATTanz_1_CG10870 and ATTanz_1_CG10960 and AtCg00130 and AtCg00140
   Rhea 13065, 13066; KEGG R00086; MetaNetX MNXR153054

184. ATPase (reversible), EC 3.6.3.14
   H2O, water [chloroplast] + Adenosine 5-triphosphate [chloroplast] + 3 H+, proton [chloroplast] + 0.032 prot_G01612 [chloroplast] + 0.0328775 prot_G01661 [chloroplast] + 0.00481268 prot_G01750 [chloroplast] + 0.0162728 prot_G01787 [chloroplast] + 0.0149979 prot_P56759 [chloroplast] + 0.00568091 prot_P56760 [chloroplast] -> Adenosine 5-diphosphate [chloroplast] + Orthophosphate [chloroplast] + 4 H+, proton [thylakoidLumen]
   Genes: ATTanz_1_CG10130 and ATTanz_1_CG10310 and ATTanz_1_CG10870 and ATTanz_1_CG10960 and AtCg00130 and AtCg00140
   Rhea 13065, 13066; KEGG R00086; MetaNetX MNXR153054

185. ATPase, EC 3.6.3.14
   Adenosine 5-diphosphate [chloroplast] + Orthophosphate [chloroplast] + 4 H+, proton [thylakoidLumen] + 0.00481268 prot_G01660 [chloroplast] + 0.0328775 prot_G01661 [chloroplast] + 0.032 prot_G01770 [chloroplast] + 0.0162728 prot_G01787 [chloroplast] + 0.0149979 prot_P56759 [chloroplast] + 0.00568091 prot_P56760 [chloroplast] -> H2O, water [chloroplast] + Adenosine 5-triphosphate [chloroplast] + 3 H+, proton [chloroplast]
   Genes: ATTanz_1_CG10130 and ATTanz_1_CG10310 and ATTanz_1_CG10860 and ATTanz_1_CG10970 and AtCg00130 and AtCg00140
   Rhea 13065, 13066; KEGG R00086; MetaNetX MNXR153054

186. ATPase (reversible), EC 3.6.3.14
   H2O, water [chloroplast] + Adenosine 5-triphosphate [chloroplast] + 3 H+, proton [chloroplast] + 0.00481268 prot_G01660 [chloroplast] + 0.0328775 prot_G01661 [chloroplast] + 0.032 prot_G01770 [chloroplast] + 0.0162728 prot_G01787 [chloroplast] + 0.0149979 prot_P56759 [chloroplast] + 0.00568091 prot_P56760 [chloroplast] -> Adenosine 5-diphosphate [chloroplast] + Orthophosphate [chloroplast] + 4 H+, proton [thylakoidLumen]
   Genes: ATTanz_1_CG10130 and ATTanz_1_CG10310 and ATTanz_1_CG10860 and ATTanz_1_CG10970 and AtCg00130 and AtCg00140
   Rhea 13065, 13066; KEGG R00086; MetaNetX MNXR153054

187. ATPase, EC 3.6.3.14
   Adenosine 5-diphosphate [chloroplast] + Orthophosphate [chloroplast] + 4 H+, proton [thylakoidLumen] + 0.032 prot_G01612 [chloroplast] + 0.0328775 prot_G01680 [chloroplast] + 0.00481268 prot_G01750 [chloroplast] + 0.0162728 prot_G01781 [chloroplast] + 0.0149979 prot_P56759 [chloroplast] + 0.00568091 prot_P56760 [chloroplast] -> H2O, water [chloroplast] + Adenosine 5-triphosphate [chloroplast] + 3 H+, proton [chloroplast]
   Genes: ATTanz_1_CG10120 and ATTanz_1_CG10320 and ATTanz_1_CG10870 and ATTanz_1_CG10960 and AtCg00130 and AtCg00140
   Rhea 13065, 13066; KEGG R00086; MetaNetX MNXR153054

188. ATPase (reversible), EC 3.6.3.14
   H2O, water [chloroplast] + Adenosine 5-triphosphate [chloroplast] + 3 H+, proton [chloroplast] + 0.032 prot_G01612 [chloroplast] + 0.0328775 prot_G01680 [chloroplast] + 0.00481268 prot_G01750 [chloroplast] + 0.0162728 prot_G01781 [chloroplast] + 0.0149979 prot_P56759 [chloroplast] + 0.00568091 prot_P56760 [chloroplast] -> Adenosine 5-diphosphate [chloroplast] + Orthophosphate [chloroplast] + 4 H+, proton [thylakoidLumen]
   Genes: ATTanz_1_CG10120 and ATTanz_1_CG10320 and ATTanz_1_CG10870 and ATTanz_1_CG10960 and AtCg00130 and AtCg00140
   Rhea 13065, 13066; KEGG R00086; MetaNetX MNXR153054

189. ATPase, EC 3.6.3.14
   Adenosine 5-diphosphate [chloroplast] + Orthophosphate [chloroplast] + 4 H+, proton [thylakoidLumen] + 0.00481268 prot_G01660 [chloroplast] + 0.0328775 prot_G01680 [chloroplast] + 0.032 prot_G01770 [chloroplast] + 0.0162728 prot_G01781 [chloroplast] + 0.0149979 prot_P56759 [chloroplast] + 0.00568091 prot_P56760 [chloroplast] -> H2O, water [chloroplast] + Adenosine 5-triphosphate [chloroplast] + 3 H+, proton [chloroplast]
   Genes: ATTanz_1_CG10120 and ATTanz_1_CG10320 and ATTanz_1_CG10860 and ATTanz_1_CG10970 and AtCg00130 and AtCg00140
   Rhea 13065, 13066; KEGG R00086; MetaNetX MNXR153054

190. ATPase (reversible), EC 3.6.3.14
   H2O, water [chloroplast] + Adenosine 5-triphosphate [chloroplast] + 3 H+, proton [chloroplast] + 0.00481268 prot_G01660 [chloroplast] + 0.0328775 prot_G01680 [chloroplast] + 0.032 prot_G01770 [chloroplast] + 0.0162728 prot_G01781 [chloroplast] + 0.0149979 prot_P56759 [chloroplast] + 0.00568091 prot_P56760 [chloroplast] -> Adenosine 5-diphosphate [chloroplast] + Orthophosphate [chloroplast] + 4 H+, proton [thylakoidLumen]
   Genes: ATTanz_1_CG10120 and ATTanz_1_CG10320 and ATTanz_1_CG10860 and ATTanz_1_CG10970 and AtCg00130 and AtCg00140
   Rhea 13065, 13066; KEGG R00086; MetaNetX MNXR153054

191. ATPase, EC 3.6.3.14
   Adenosine 5-diphosphate [chloroplast] + Orthophosphate [chloroplast] + 4 H+, proton [thylakoidLumen] + 0.0328775 prot_G01661 [chloroplast] + 0.00481268 prot_G01750 [chloroplast] + 0.032 prot_G01773 [chloroplast] + 0.0162728 prot_G01781 [chloroplast] + 0.0149979 prot_P56759 [chloroplast] + 0.00568091 prot_P56760 [chloroplast] -> H2O, water [chloroplast] + Adenosine 5-triphosphate [chloroplast] + 3 H+, proton [chloroplast]
   Genes: ATTanz_1_CG10310 and ATTanz_1_CG10320 and ATTanz_1_CG10670 and ATTanz_1_CG10960 and AtCg00130 and AtCg00140
   Rhea 13065, 13066; KEGG R00086; MetaNetX MNXR153054

192. ATPase (reversible), EC 3.6.3.14
   H2O, water [chloroplast] + Adenosine 5-triphosphate [chloroplast] + 3 H+, proton [chloroplast] + 0.0328775 prot_G01661 [chloroplast] + 0.00481268 prot_G01750 [chloroplast] + 0.032 prot_G01773 [chloroplast] + 0.0162728 prot_G01781 [chloroplast] + 0.0149979 prot_P56759 [chloroplast] + 0.00568091 prot_P56760 [chloroplast] -> Adenosine 5-diphosphate [chloroplast] + Orthophosphate [chloroplast] + 4 H+, proton [thylakoidLumen]
   Genes: ATTanz_1_CG10310 and ATTanz_1_CG10320 and ATTanz_1_CG10670 and ATTanz_1_CG10960 and AtCg00130 and AtCg00140
   Rhea 13065, 13066; KEGG R00086; MetaNetX MNXR153054

193. ATPase, EC 3.6.3.14
   Adenosine 5-diphosphate [chloroplast] + Orthophosphate [chloroplast] + 4 H+, proton [thylakoidLumen] + 0.0328775 prot_G01661 [chloroplast] + 0.00481268 prot_G01758 [chloroplast] + 0.032 prot_G01770 [chloroplast] + 0.0162728 prot_G01781 [chloroplast] + 0.0149979 prot_P56759 [chloroplast] + 0.00568091 prot_P56760 [chloroplast] -> H2O, water [chloroplast] + Adenosine 5-triphosphate [chloroplast] + 3 H+, proton [chloroplast]
   Genes: ATTanz_1_CG10310 and ATTanz_1_CG10320 and ATTanz_1_CG10660 and ATTanz_1_CG10970 and AtCg00130 and AtCg00140
   Rhea 13065, 13066; KEGG R00086; MetaNetX MNXR153054

194. ATPase (reversible), EC 3.6.3.14
   H2O, water [chloroplast] + Adenosine 5-triphosphate [chloroplast] + 3 H+, proton [chloroplast] + 0.0328775 prot_G01661 [chloroplast] + 0.00481268 prot_G01758 [chloroplast] + 0.032 prot_G01770 [chloroplast] + 0.0162728 prot_G01781 [chloroplast] + 0.0149979 prot_P56759 [chloroplast] + 0.00568091 prot_P56760 [chloroplast] -> Adenosine 5-diphosphate [chloroplast] + Orthophosphate [chloroplast] + 4 H+, proton [thylakoidLumen]
   Genes: ATTanz_1_CG10310 and ATTanz_1_CG10320 and ATTanz_1_CG10660 and ATTanz_1_CG10970 and AtCg00130 and AtCg00140
   Rhea 13065, 13066; KEGG R00086; MetaNetX MNXR153054

195. ATPase, EC 3.6.3.14
   Adenosine 5-diphosphate [chloroplast] + Orthophosphate [chloroplast] + 4 H+, proton [thylakoidLumen] + 0.032 prot_G01637 [chloroplast] + 0.0328775 prot_G01661 [chloroplast] + 0.00481268 prot_G01750 [chloroplast] + 0.0162728 prot_G01766 [chloroplast] + 0.0149979 prot_P56759 [chloroplast] + 0.00568091 prot_P56760 [chloroplast] -> H2O, water [chloroplast] + Adenosine 5-triphosphate [chloroplast] + 3 H+, proton [chloroplast]
   Genes: ATTanz_1_CG10210 and ATTanz_1_CG10310 and ATTanz_1_CG10780 and ATTanz_1_CG10960 and AtCg00130 and AtCg00140
   Rhea 13065, 13066; KEGG R00086; MetaNetX MNXR153054

196. ATPase (reversible), EC 3.6.3.14
   H2O, water [chloroplast] + Adenosine 5-triphosphate [chloroplast] + 3 H+, proton [chloroplast] + 0.032 prot_G01637 [chloroplast] + 0.0328775 prot_G01661 [chloroplast] + 0.00481268 prot_G01750 [chloroplast] + 0.0162728 prot_G01766 [chloroplast] + 0.0149979 prot_P56759 [chloroplast] + 0.00568091 prot_P56760 [chloroplast] -> Adenosine 5-diphosphate [chloroplast] + Orthophosphate [chloroplast] + 4 H+, proton [thylakoidLumen]
   Genes: ATTanz_1_CG10210 and ATTanz_1_CG10310 and ATTanz_1_CG10780 and ATTanz_1_CG10960 and AtCg00130 and AtCg00140
   Rhea 13065, 13066; KEGG R00086; MetaNetX MNXR153054

197. ATPase, EC 3.6.3.14
   Adenosine 5-diphosphate [chloroplast] + Orthophosphate [chloroplast] + 4 H+, proton [thylakoidLumen] + 0.0328775 prot_G01661 [chloroplast] + 0.00481268 prot_G01687 [chloroplast] + 0.0162728 prot_G01766 [chloroplast] + 0.032 prot_G01770 [chloroplast] + 0.0149979 prot_P56759 [chloroplast] + 0.00568091 prot_P56760 [chloroplast] -> H2O, water [chloroplast] + Adenosine 5-triphosphate [chloroplast] + 3 H+, proton [chloroplast]
   Genes: ATTanz_1_CG10210 and ATTanz_1_CG10310 and ATTanz_1_CG10770 and ATTanz_1_CG10970 and AtCg00130 and AtCg00140
   Rhea 13065, 13066; KEGG R00086; MetaNetX MNXR153054

198. ATPase (reversible), EC 3.6.3.14
   H2O, water [chloroplast] + Adenosine 5-triphosphate [chloroplast] + 3 H+, proton [chloroplast] + 0.0328775 prot_G01661 [chloroplast] + 0.00481268 prot_G01687 [chloroplast] + 0.0162728 prot_G01766 [chloroplast] + 0.032 prot_G01770 [chloroplast] + 0.0149979 prot_P56759 [chloroplast] + 0.00568091 prot_P56760 [chloroplast] -> Adenosine 5-diphosphate [chloroplast] + Orthophosphate [chloroplast] + 4 H+, proton [thylakoidLumen]
   Genes: ATTanz_1_CG10210 and ATTanz_1_CG10310 and ATTanz_1_CG10770 and ATTanz_1_CG10970 and AtCg00130 and AtCg00140
   Rhea 13065, 13066; KEGG R00086; MetaNetX MNXR153054

199. ATPase, EC 3.6.3.14
   Adenosine 5-diphosphate [chloroplast] + Orthophosphate [chloroplast] + 4 H+, proton [thylakoidLumen] + 0.032 prot_G01637 [chloroplast] + 0.0328775 prot_G01681 [chloroplast] + 0.00481268 prot_G01750 [chloroplast] + 0.0162728 prot_G01781 [chloroplast] + 0.0149979 prot_P56759 [chloroplast] + 0.00568091 prot_P56760 [chloroplast] -> H2O, water [chloroplast] + Adenosine 5-triphosphate [chloroplast] + 3 H+, proton [chloroplast]
   Genes: ATTanz_1_CG10200 and ATTanz_1_CG10320 and ATTanz_1_CG10780 and ATTanz_1_CG10960 and AtCg00130 and AtCg00140
   Rhea 13065, 13066; KEGG R00086; MetaNetX MNXR153054

200. ATPase (reversible), EC 3.6.3.14
   H2O, water [chloroplast] + Adenosine 5-triphosphate [chloroplast] + 3 H+, proton [chloroplast] + 0.032 prot_G01637 [chloroplast] + 0.0328775 prot_G01681 [chloroplast] + 0.00481268 prot_G01750 [chloroplast] + 0.0162728 prot_G01781 [chloroplast] + 0.0149979 prot_P56759 [chloroplast] + 0.00568091 prot_P56760 [chloroplast] -> Adenosine 5-diphosphate [chloroplast] + Orthophosphate [chloroplast] + 4 H+, proton [thylakoidLumen]
   Genes: ATTanz_1_CG10200 and ATTanz_1_CG10320 and ATTanz_1_CG10780 and ATTanz_1_CG10960 and AtCg00130 and AtCg00140
   Rhea 13065, 13066; KEGG R00086; MetaNetX MNXR153054

201. ATPase, EC 3.6.3.14
   Adenosine 5-diphosphate [chloroplast] + Orthophosphate [chloroplast] + 4 H+, proton [thylakoidLumen] + 0.032 prot_G01612 [chloroplast] + 0.0162728 prot_G01615 [chloroplast] + 0.0328775 prot_G01661 [chloroplast] + 0.00481268 prot_G01750 [chloroplast] + 0.0149979 prot_P56759 [chloroplast] + 0.00568091 prot_P56760 [chloroplast] -> H2O, water [chloroplast] + Adenosine 5-triphosphate [chloroplast] + 3 H+, proton [chloroplast]
   Genes: ATTanz_1_CG10310 and ATTanz_1_CG10460 and ATTanz_1_CG10870 and ATTanz_1_CG10960 and AtCg00130 and AtCg00140
   Rhea 13065, 13066; KEGG R00086; MetaNetX MNXR153054

202. ATPase (reversible), EC 3.6.3.14
   H2O, water [chloroplast] + Adenosine 5-triphosphate [chloroplast] + 3 H+, proton [chloroplast] + 0.032 prot_G01612 [chloroplast] + 0.0162728 prot_G01615 [chloroplast] + 0.0328775 prot_G01661 [chloroplast] + 0.00481268 prot_G01750 [chloroplast] + 0.0149979 prot_P56759 [chloroplast] + 0.00568091 prot_P56760 [chloroplast] -> Adenosine 5-diphosphate [chloroplast] + Orthophosphate [chloroplast] + 4 H+, proton [thylakoidLumen]
   Genes: ATTanz_1_CG10310 and ATTanz_1_CG10460 and ATTanz_1_CG10870 and ATTanz_1_CG10960 and AtCg00130 and AtCg00140
   Rhea 13065, 13066; KEGG R00086; MetaNetX MNXR153054

203. ATPase, EC 3.6.3.14
   Adenosine 5-diphosphate [chloroplast] + Orthophosphate [chloroplast] + 4 H+, proton [thylakoidLumen] + 0.0328775 prot_G01681 [chloroplast] + 0.00481268 prot_G01687 [chloroplast] + 0.032 prot_G01770 [chloroplast] + 0.0162728 prot_G01781 [chloroplast] + 0.0149979 prot_P56759 [chloroplast] + 0.00568091 prot_P56760 [chloroplast] -> H2O, water [chloroplast] + Adenosine 5-triphosphate [chloroplast] + 3 H+, proton [chloroplast]
   Genes: ATTanz_1_CG10200 and ATTanz_1_CG10320 and ATTanz_1_CG10770 and ATTanz_1_CG10970 and AtCg00130 and AtCg00140
   Rhea 13065, 13066; KEGG R00086; MetaNetX MNXR153054

204. ATPase (reversible), EC 3.6.3.14
   H2O, water [chloroplast] + Adenosine 5-triphosphate [chloroplast] + 3 H+, proton [chloroplast] + 0.0328775 prot_G01681 [chloroplast] + 0.00481268 prot_G01687 [chloroplast] + 0.032 prot_G01770 [chloroplast] + 0.0162728 prot_G01781 [chloroplast] + 0.0149979 prot_P56759 [chloroplast] + 0.00568091 prot_P56760 [chloroplast] -> Adenosine 5-diphosphate [chloroplast] + Orthophosphate [chloroplast] + 4 H+, proton [thylakoidLumen]
   Genes: ATTanz_1_CG10200 and ATTanz_1_CG10320 and ATTanz_1_CG10770 and ATTanz_1_CG10970 and AtCg00130 and AtCg00140
   Rhea 13065, 13066; KEGG R00086; MetaNetX MNXR153054

205. ATPase, EC 3.6.3.14
   Adenosine 5-diphosphate [chloroplast] + Orthophosphate [chloroplast] + 4 H+, proton [thylakoidLumen] + 0.0328775 prot_G01681 [chloroplast] + 0.00481268 prot_G01750 [chloroplast] + 0.032 prot_G01770 [chloroplast] + 0.0162728 prot_G01787 [chloroplast] + 0.0149979 prot_P56759 [chloroplast] + 0.00568091 prot_P56760 [chloroplast] -> H2O, water [chloroplast] + Adenosine 5-triphosphate [chloroplast] + 3 H+, proton [chloroplast]
   Genes: ATTanz_1_CG10130 and ATTanz_1_CG10200 and ATTanz_1_CG10960 and ATTanz_1_CG10970 and AtCg00130 and AtCg00140
   Rhea 13065, 13066; KEGG R00086; MetaNetX MNXR153054

206. ATPase (reversible), EC 3.6.3.14
   H2O, water [chloroplast] + Adenosine 5-triphosphate [chloroplast] + 3 H+, proton [chloroplast] + 0.0328775 prot_G01681 [chloroplast] + 0.00481268 prot_G01750 [chloroplast] + 0.032 prot_G01770 [chloroplast] + 0.0162728 prot_G01787 [chloroplast] + 0.0149979 prot_P56759 [chloroplast] + 0.00568091 prot_P56760 [chloroplast] -> Adenosine 5-diphosphate [chloroplast] + Orthophosphate [chloroplast] + 4 H+, proton [thylakoidLumen]
   Genes: ATTanz_1_CG10130 and ATTanz_1_CG10200 and ATTanz_1_CG10960 and ATTanz_1_CG10970 and AtCg00130 and AtCg00140
   Rhea 13065, 13066; KEGG R00086; MetaNetX MNXR153054

207. ATPase, EC 3.6.3.14
   Adenosine 5-diphosphate [chloroplast] + Orthophosphate [chloroplast] + 4 H+, proton [thylakoidLumen] + 0.0328775 prot_G01680 [chloroplast] + 0.00481268 prot_G01750 [chloroplast] + 0.0162728 prot_G01766 [chloroplast] + 0.032 prot_G01770 [chloroplast] + 0.0149979 prot_P56759 [chloroplast] + 0.00568091 prot_P56760 [chloroplast] -> H2O, water [chloroplast] + Adenosine 5-triphosphate [chloroplast] + 3 H+, proton [chloroplast]
   Genes: ATTanz_1_CG10120 and ATTanz_1_CG10210 and ATTanz_1_CG10960 and ATTanz_1_CG10970 and AtCg00130 and AtCg00140
   Rhea 13065, 13066; KEGG R00086; MetaNetX MNXR153054

208. ATPase (reversible), EC 3.6.3.14
   H2O, water [chloroplast] + Adenosine 5-triphosphate [chloroplast] + 3 H+, proton [chloroplast] + 0.0328775 prot_G01680 [chloroplast] + 0.00481268 prot_G01750 [chloroplast] + 0.0162728 prot_G01766 [chloroplast] + 0.032 prot_G01770 [chloroplast] + 0.0149979 prot_P56759 [chloroplast] + 0.00568091 prot_P56760 [chloroplast] -> Adenosine 5-diphosphate [chloroplast] + Orthophosphate [chloroplast] + 4 H+, proton [thylakoidLumen]
   Genes: ATTanz_1_CG10120 and ATTanz_1_CG10210 and ATTanz_1_CG10960 and ATTanz_1_CG10970 and AtCg00130 and AtCg00140
   Rhea 13065, 13066; KEGG R00086; MetaNetX MNXR153054

209. ATPase, EC 3.6.3.14
   Adenosine 5-diphosphate [chloroplast] + Orthophosphate [chloroplast] + 4 H+, proton [thylakoidLumen] + 0.0328775 prot_G01572 [chloroplast] + 0.032 prot_G01612 [chloroplast] + 0.0162728 prot_G01651 [chloroplast] + 0.00481268 prot_G01750 [chloroplast] + 0.0149979 prot_P56759 [chloroplast] + 0.00568091 prot_P56760 [chloroplast] -> H2O, water [chloroplast] + Adenosine 5-triphosphate [chloroplast] + 3 H+, proton [chloroplast]
   Genes: ATTanz_1_CG10060 and ATTanz_1_CG10370 and ATTanz_1_CG10870 and ATTanz_1_CG10960 and AtCg00130 and AtCg00140
   Rhea 13065, 13066; KEGG R00086; MetaNetX MNXR153054

210. ATPase (reversible), EC 3.6.3.14
   H2O, water [chloroplast] + Adenosine 5-triphosphate [chloroplast] + 3 H+, proton [chloroplast] + 0.0328775 prot_G01572 [chloroplast] + 0.032 prot_G01612 [chloroplast] + 0.0162728 prot_G01651 [chloroplast] + 0.00481268 prot_G01750 [chloroplast] + 0.0149979 prot_P56759 [chloroplast] + 0.00568091 prot_P56760 [chloroplast] -> Adenosine 5-diphosphate [chloroplast] + Orthophosphate [chloroplast] + 4 H+, proton [thylakoidLumen]
   Genes: ATTanz_1_CG10060 and ATTanz_1_CG10370 and ATTanz_1_CG10870 and ATTanz_1_CG10960 and AtCg00130 and AtCg00140
   Rhea 13065, 13066; KEGG R00086; MetaNetX MNXR153054

211. ATPase, EC 3.6.3.14
   Adenosine 5-diphosphate [chloroplast] + Orthophosphate [chloroplast] + 4 H+, proton [thylakoidLumen] + 0.0328775 prot_G01572 [chloroplast] + 0.0162728 prot_G01651 [chloroplast] + 0.00481268 prot_G01660 [chloroplast] + 0.032 prot_G01770 [chloroplast] + 0.0149979 prot_P56759 [chloroplast] + 0.00568091 prot_P56760 [chloroplast] -> H2O, water [chloroplast] + Adenosine 5-triphosphate [chloroplast] + 3 H+, proton [chloroplast]
   Genes: ATTanz_1_CG10060 and ATTanz_1_CG10370 and ATTanz_1_CG10860 and ATTanz_1_CG10970 and AtCg00130 and AtCg00140
   Rhea 13065, 13066; KEGG R00086; MetaNetX MNXR153054

212. ATPase (reversible), EC 3.6.3.14
   H2O, water [chloroplast] + Adenosine 5-triphosphate [chloroplast] + 3 H+, proton [chloroplast] + 0.0328775 prot_G01572 [chloroplast] + 0.0162728 prot_G01651 [chloroplast] + 0.00481268 prot_G01660 [chloroplast] + 0.032 prot_G01770 [chloroplast] + 0.0149979 prot_P56759 [chloroplast] + 0.00568091 prot_P56760 [chloroplast] -> Adenosine 5-diphosphate [chloroplast] + Orthophosphate [chloroplast] + 4 H+, proton [thylakoidLumen]
   Genes: ATTanz_1_CG10060 and ATTanz_1_CG10370 and ATTanz_1_CG10860 and ATTanz_1_CG10970 and AtCg00130 and AtCg00140
   Rhea 13065, 13066; KEGG R00086; MetaNetX MNXR153054

213. ATPase, EC 3.6.3.14
   Adenosine 5-diphosphate [chloroplast] + Orthophosphate [chloroplast] + 4 H+, proton [thylakoidLumen] + 0.032 prot_G01612 [chloroplast] + 0.0328775 prot_G01645 [chloroplast] + 0.00481268 prot_G01750 [chloroplast] + 0.0162728 prot_G01762 [chloroplast] + 0.0149979 prot_P56759 [chloroplast] + 0.00568091 prot_P56760 [chloroplast] -> H2O, water [chloroplast] + Adenosine 5-triphosphate [chloroplast] + 3 H+, proton [chloroplast]
   Genes: ATTanz_1_CG10050 and ATTanz_1_CG10380 and ATTanz_1_CG10870 and ATTanz_1_CG10960 and AtCg00130 and AtCg00140
   Rhea 13065, 13066; KEGG R00086; MetaNetX MNXR153054

214. ATPase (reversible), EC 3.6.3.14
   H2O, water [chloroplast] + Adenosine 5-triphosphate [chloroplast] + 3 H+, proton [chloroplast] + 0.032 prot_G01612 [chloroplast] + 0.0328775 prot_G01645 [chloroplast] + 0.00481268 prot_G01750 [chloroplast] + 0.0162728 prot_G01762 [chloroplast] + 0.0149979 prot_P56759 [chloroplast] + 0.00568091 prot_P56760 [chloroplast] -> Adenosine 5-diphosphate [chloroplast] + Orthophosphate [chloroplast] + 4 H+, proton [thylakoidLumen]
   Genes: ATTanz_1_CG10050 and ATTanz_1_CG10380 and ATTanz_1_CG10870 and ATTanz_1_CG10960 and AtCg00130 and AtCg00140
   Rhea 13065, 13066; KEGG R00086; MetaNetX MNXR153054

215. ATPase, EC 3.6.3.14
   Adenosine 5-diphosphate [chloroplast] + Orthophosphate [chloroplast] + 4 H+, proton [thylakoidLumen] + 0.0328775 prot_G01645 [chloroplast] + 0.00481268 prot_G01660 [chloroplast] + 0.0162728 prot_G01762 [chloroplast] + 0.032 prot_G01770 [chloroplast] + 0.0149979 prot_P56759 [chloroplast] + 0.00568091 prot_P56760 [chloroplast] -> H2O, water [chloroplast] + Adenosine 5-triphosphate [chloroplast] + 3 H+, proton [chloroplast]
   Genes: ATTanz_1_CG10050 and ATTanz_1_CG10380 and ATTanz_1_CG10860 and ATTanz_1_CG10970 and AtCg00130 and AtCg00140
   Rhea 13065, 13066; KEGG R00086; MetaNetX MNXR153054

216. ATPase (reversible), EC 3.6.3.14
   H2O, water [chloroplast] + Adenosine 5-triphosphate [chloroplast] + 3 H+, proton [chloroplast] + 0.0328775 prot_G01645 [chloroplast] + 0.00481268 prot_G01660 [chloroplast] + 0.0162728 prot_G01762 [chloroplast] + 0.032 prot_G01770 [chloroplast] + 0.0149979 prot_P56759 [chloroplast] + 0.00568091 prot_P56760 [chloroplast] -> Adenosine 5-diphosphate [chloroplast] + Orthophosphate [chloroplast] + 4 H+, proton [thylakoidLumen]
   Genes: ATTanz_1_CG10050 and ATTanz_1_CG10380 and ATTanz_1_CG10860 and ATTanz_1_CG10970 and AtCg00130 and AtCg00140
   Rhea 13065, 13066; KEGG R00086; MetaNetX MNXR153054

217. ATPase, EC 3.6.3.14
   Adenosine 5-diphosphate [chloroplast] + Orthophosphate [chloroplast] + 4 H+, proton [thylakoidLumen] + 0.032 prot_G01612 [chloroplast] + 0.00481268 prot_G01660 [chloroplast] + 0.0328775 prot_G01661 [chloroplast] + 0.0162728 prot_G01766 [chloroplast] + 0.0149979 prot_P56759 [chloroplast] + 0.00568091 prot_P56760 [chloroplast] -> H2O, water [chloroplast] + Adenosine 5-triphosphate [chloroplast] + 3 H+, proton [chloroplast]
   Genes: ATTanz_1_CG10210 and ATTanz_1_CG10310 and ATTanz_1_CG10860 and ATTanz_1_CG10870 and AtCg00130 and AtCg00140
   Rhea 13065, 13066; KEGG R00086; MetaNetX MNXR153054

218. ATPase (reversible), EC 3.6.3.14
   H2O, water [chloroplast] + Adenosine 5-triphosphate [chloroplast] + 3 H+, proton [chloroplast] + 0.032 prot_G01612 [chloroplast] + 0.00481268 prot_G01660 [chloroplast] + 0.0328775 prot_G01661 [chloroplast] + 0.0162728 prot_G01766 [chloroplast] + 0.0149979 prot_P56759 [chloroplast] + 0.00568091 prot_P56760 [chloroplast] -> Adenosine 5-diphosphate [chloroplast] + Orthophosphate [chloroplast] + 4 H+, proton [thylakoidLumen]
   Genes: ATTanz_1_CG10210 and ATTanz_1_CG10310 and ATTanz_1_CG10860 and ATTanz_1_CG10870 and AtCg00130 and AtCg00140
   Rhea 13065, 13066; KEGG R00086; MetaNetX MNXR153054

219. ATPase, EC 3.6.3.14
   Adenosine 5-diphosphate [chloroplast] + Orthophosphate [chloroplast] + 4 H+, proton [thylakoidLumen] + 0.032 prot_G01612 [chloroplast] + 0.00481268 prot_G01660 [chloroplast] + 0.0328775 prot_G01681 [chloroplast] + 0.0162728 prot_G01781 [chloroplast] + 0.0149979 prot_P56759 [chloroplast] + 0.00568091 prot_P56760 [chloroplast] -> H2O, water [chloroplast] + Adenosine 5-triphosphate [chloroplast] + 3 H+, proton [chloroplast]
   Genes: ATTanz_1_CG10200 and ATTanz_1_CG10320 and ATTanz_1_CG10860 and ATTanz_1_CG10870 and AtCg00130 and AtCg00140
   Rhea 13065, 13066; KEGG R00086; MetaNetX MNXR153054

220. ATPase (reversible), EC 3.6.3.14
   H2O, water [chloroplast] + Adenosine 5-triphosphate [chloroplast] + 3 H+, proton [chloroplast] + 0.032 prot_G01612 [chloroplast] + 0.00481268 prot_G01660 [chloroplast] + 0.0328775 prot_G01681 [chloroplast] + 0.0162728 prot_G01781 [chloroplast] + 0.0149979 prot_P56759 [chloroplast] + 0.00568091 prot_P56760 [chloroplast] -> Adenosine 5-diphosphate [chloroplast] + Orthophosphate [chloroplast] + 4 H+, proton [thylakoidLumen]
   Genes: ATTanz_1_CG10200 and ATTanz_1_CG10320 and ATTanz_1_CG10860 and ATTanz_1_CG10870 and AtCg00130 and AtCg00140
   Rhea 13065, 13066; KEGG R00086; MetaNetX MNXR153054

221. ATPase, EC 3.6.3.14
   Adenosine 5-diphosphate [chloroplast] + Orthophosphate [chloroplast] + 4 H+, proton [thylakoidLumen] + 0.0328775 prot_G01633 [chloroplast] + 0.032 prot_G01637 [chloroplast] + 0.0162728 prot_G01651 [chloroplast] + 0.00481268 prot_G01750 [chloroplast] + 0.0149979 prot_P56759 [chloroplast] + 0.00568091 prot_P56760 [chloroplast] -> H2O, water [chloroplast] + Adenosine 5-triphosphate [chloroplast] + 3 H+, proton [chloroplast]
   Genes: ATTanz_1_CG10060 and ATTanz_1_CG10450 and ATTanz_1_CG10780 and ATTanz_1_CG10960 and AtCg00130 and AtCg00140
   Rhea 13065, 13066; KEGG R00086; MetaNetX MNXR153054

222. ATPase (reversible), EC 3.6.3.14
   H2O, water [chloroplast] + Adenosine 5-triphosphate [chloroplast] + 3 H+, proton [chloroplast] + 0.0328775 prot_G01633 [chloroplast] + 0.032 prot_G01637 [chloroplast] + 0.0162728 prot_G01651 [chloroplast] + 0.00481268 prot_G01750 [chloroplast] + 0.0149979 prot_P56759 [chloroplast] + 0.00568091 prot_P56760 [chloroplast] -> Adenosine 5-diphosphate [chloroplast] + Orthophosphate [chloroplast] + 4 H+, proton [thylakoidLumen]
   Genes: ATTanz_1_CG10060 and ATTanz_1_CG10450 and ATTanz_1_CG10780 and ATTanz_1_CG10960 and AtCg00130 and AtCg00140
   Rhea 13065, 13066; KEGG R00086; MetaNetX MNXR153054

223. ATPase, EC 3.6.3.14
   Adenosine 5-diphosphate [chloroplast] + Orthophosphate [chloroplast] + 4 H+, proton [thylakoidLumen] + 0.0328775 prot_G01572 [chloroplast] + 0.0162728 prot_G01615 [chloroplast] + 0.00481268 prot_G01750 [chloroplast] + 0.032 prot_G01770 [chloroplast] + 0.0149979 prot_P56759 [chloroplast] + 0.00568091 prot_P56760 [chloroplast] -> H2O, water [chloroplast] + Adenosine 5-triphosphate [chloroplast] + 3 H+, proton [chloroplast]
   Genes: ATTanz_1_CG10370 and ATTanz_1_CG10460 and ATTanz_1_CG10960 and ATTanz_1_CG10970 and AtCg00130 and AtCg00140
   Rhea 13065, 13066; KEGG R00086; MetaNetX MNXR153054

224. ATPase (reversible), EC 3.6.3.14
   H2O, water [chloroplast] + Adenosine 5-triphosphate [chloroplast] + 3 H+, proton [chloroplast] + 0.0328775 prot_G01572 [chloroplast] + 0.0162728 prot_G01615 [chloroplast] + 0.00481268 prot_G01750 [chloroplast] + 0.032 prot_G01770 [chloroplast] + 0.0149979 prot_P56759 [chloroplast] + 0.00568091 prot_P56760 [chloroplast] -> Adenosine 5-diphosphate [chloroplast] + Orthophosphate [chloroplast] + 4 H+, proton [thylakoidLumen]
   Genes: ATTanz_1_CG10370 and ATTanz_1_CG10460 and ATTanz_1_CG10960 and ATTanz_1_CG10970 and AtCg00130 and AtCg00140
   Rhea 13065, 13066; KEGG R00086; MetaNetX MNXR153054

225. ATPase, EC 3.6.3.14
   Adenosine 5-diphosphate [chloroplast] + Orthophosphate [chloroplast] + 4 H+, proton [thylakoidLumen] + 0.0162728 prot_G01615 [chloroplast] + 0.00481268 prot_G01660 [chloroplast] + 0.0328775 prot_G01661 [chloroplast] + 0.032 prot_G01770 [chloroplast] + 0.0149979 prot_P56759 [chloroplast] + 0.00568091 prot_P56760 [chloroplast] -> H2O, water [chloroplast] + Adenosine 5-triphosphate [chloroplast] + 3 H+, proton [chloroplast]
   Genes: ATTanz_1_CG10310 and ATTanz_1_CG10460 and ATTanz_1_CG10860 and ATTanz_1_CG10970 and AtCg00130 and AtCg00140
   Rhea 13065, 13066; KEGG R00086; MetaNetX MNXR153054

226. ATPase (reversible), EC 3.6.3.14
   H2O, water [chloroplast] + Adenosine 5-triphosphate [chloroplast] + 3 H+, proton [chloroplast] + 0.0162728 prot_G01615 [chloroplast] + 0.00481268 prot_G01660 [chloroplast] + 0.0328775 prot_G01661 [chloroplast] + 0.032 prot_G01770 [chloroplast] + 0.0149979 prot_P56759 [chloroplast] + 0.00568091 prot_P56760 [chloroplast] -> Adenosine 5-diphosphate [chloroplast] + Orthophosphate [chloroplast] + 4 H+, proton [thylakoidLumen]
   Genes: ATTanz_1_CG10310 and ATTanz_1_CG10460 and ATTanz_1_CG10860 and ATTanz_1_CG10970 and AtCg00130 and AtCg00140
   Rhea 13065, 13066; KEGG R00086; MetaNetX MNXR153054

227. ATPase, EC 3.6.3.14
   Adenosine 5-diphosphate [chloroplast] + Orthophosphate [chloroplast] + 4 H+, proton [thylakoidLumen] + 0.0328775 prot_G01633 [chloroplast] + 0.0162728 prot_G01651 [chloroplast] + 0.00481268 prot_G01687 [chloroplast] + 0.032 prot_G01770 [chloroplast] + 0.0149979 prot_P56759 [chloroplast] + 0.00568091 prot_P56760 [chloroplast] -> H2O, water [chloroplast] + Adenosine 5-triphosphate [chloroplast] + 3 H+, proton [chloroplast]
   Genes: ATTanz_1_CG10060 and ATTanz_1_CG10450 and ATTanz_1_CG10770 and ATTanz_1_CG10970 and AtCg00130 and AtCg00140
   Rhea 13065, 13066; KEGG R00086; MetaNetX MNXR153054

228. ATPase (reversible), EC 3.6.3.14
   H2O, water [chloroplast] + Adenosine 5-triphosphate [chloroplast] + 3 H+, proton [chloroplast] + 0.0328775 prot_G01633 [chloroplast] + 0.0162728 prot_G01651 [chloroplast] + 0.00481268 prot_G01687 [chloroplast] + 0.032 prot_G01770 [chloroplast] + 0.0149979 prot_P56759 [chloroplast] + 0.00568091 prot_P56760 [chloroplast] -> Adenosine 5-diphosphate [chloroplast] + Orthophosphate [chloroplast] + 4 H+, proton [thylakoidLumen]
   Genes: ATTanz_1_CG10060 and ATTanz_1_CG10450 and ATTanz_1_CG10770 and ATTanz_1_CG10970 and AtCg00130 and AtCg00140
   Rhea 13065, 13066; KEGG R00086; MetaNetX MNXR153054

229. ATPase, EC 3.6.3.14
   Adenosine 5-diphosphate [chloroplast] + Orthophosphate [chloroplast] + 4 H+, proton [thylakoidLumen] + 0.0162728 prot_G01615 [chloroplast] + 0.032 prot_G01637 [chloroplast] + 0.0328775 prot_G01645 [chloroplast] + 0.00481268 prot_G01750 [chloroplast] + 0.0149979 prot_P56759 [chloroplast] + 0.00568091 prot_P56760 [chloroplast] -> H2O, water [chloroplast] + Adenosine 5-triphosphate [chloroplast] + 3 H+, proton [chloroplast]
   Genes: ATTanz_1_CG10050 and ATTanz_1_CG10460 and ATTanz_1_CG10780 and ATTanz_1_CG10960 and AtCg00130 and AtCg00140
   Rhea 13065, 13066; KEGG R00086; MetaNetX MNXR153054

230. ATPase (reversible), EC 3.6.3.14
   H2O, water [chloroplast] + Adenosine 5-triphosphate [chloroplast] + 3 H+, proton [chloroplast] + 0.0162728 prot_G01615 [chloroplast] + 0.032 prot_G01637 [chloroplast] + 0.0328775 prot_G01645 [chloroplast] + 0.00481268 prot_G01750 [chloroplast] + 0.0149979 prot_P56759 [chloroplast] + 0.00568091 prot_P56760 [chloroplast] -> Adenosine 5-diphosphate [chloroplast] + Orthophosphate [chloroplast] + 4 H+, proton [thylakoidLumen]
   Genes: ATTanz_1_CG10050 and ATTanz_1_CG10460 and ATTanz_1_CG10780 and ATTanz_1_CG10960 and AtCg00130 and AtCg00140
   Rhea 13065, 13066; KEGG R00086; MetaNetX MNXR153054

231. ATPase, EC 3.6.3.14
   Adenosine 5-diphosphate [chloroplast] + Orthophosphate [chloroplast] + 4 H+, proton [thylakoidLumen] + 0.0162728 prot_G01615 [chloroplast] + 0.0328775 prot_G01645 [chloroplast] + 0.00481268 prot_G01687 [chloroplast] + 0.032 prot_G01770 [chloroplast] + 0.0149979 prot_P56759 [chloroplast] + 0.00568091 prot_P56760 [chloroplast] -> H2O, water [chloroplast] + Adenosine 5-triphosphate [chloroplast] + 3 H+, proton [chloroplast]
   Genes: ATTanz_1_CG10050 and ATTanz_1_CG10460 and ATTanz_1_CG10770 and ATTanz_1_CG10970 and AtCg00130 and AtCg00140
   Rhea 13065, 13066; KEGG R00086; MetaNetX MNXR153054

232. ATPase (reversible), EC 3.6.3.14
   H2O, water [chloroplast] + Adenosine 5-triphosphate [chloroplast] + 3 H+, proton [chloroplast] + 0.0162728 prot_G01615 [chloroplast] + 0.0328775 prot_G01645 [chloroplast] + 0.00481268 prot_G01687 [chloroplast] + 0.032 prot_G01770 [chloroplast] + 0.0149979 prot_P56759 [chloroplast] + 0.00568091 prot_P56760 [chloroplast] -> Adenosine 5-diphosphate [chloroplast] + Orthophosphate [chloroplast] + 4 H+, proton [thylakoidLumen]
   Genes: ATTanz_1_CG10050 and ATTanz_1_CG10460 and ATTanz_1_CG10770 and ATTanz_1_CG10970 and AtCg00130 and AtCg00140
   Rhea 13065, 13066; KEGG R00086; MetaNetX MNXR153054

233. ATPase, EC 3.6.3.14
   Adenosine 5-diphosphate [chloroplast] + Orthophosphate [chloroplast] + 4 H+, proton [thylakoidLumen] + 0.0162728 prot_G01615 [chloroplast] + 0.0328775 prot_G01633 [chloroplast] + 0.00481268 prot_G01758 [chloroplast] + 0.032 prot_G01773 [chloroplast] + 0.0149979 prot_P56759 [chloroplast] + 0.00568091 prot_P56760 [chloroplast] -> H2O, water [chloroplast] + Adenosine 5-triphosphate [chloroplast] + 3 H+, proton [chloroplast]
   Genes: ATTanz_1_CG10450 and ATTanz_1_CG10460 and ATTanz_1_CG10660 and ATTanz_1_CG10670 and AtCg00130 and AtCg00140
   Rhea 13065, 13066; KEGG R00086; MetaNetX MNXR153054

234. ATPase (reversible), EC 3.6.3.14
   H2O, water [chloroplast] + Adenosine 5-triphosphate [chloroplast] + 3 H+, proton [chloroplast] + 0.0162728 prot_G01615 [chloroplast] + 0.0328775 prot_G01633 [chloroplast] + 0.00481268 prot_G01758 [chloroplast] + 0.032 prot_G01773 [chloroplast] + 0.0149979 prot_P56759 [chloroplast] + 0.00568091 prot_P56760 [chloroplast] -> Adenosine 5-diphosphate [chloroplast] + Orthophosphate [chloroplast] + 4 H+, proton [thylakoidLumen]
   Genes: ATTanz_1_CG10450 and ATTanz_1_CG10460 and ATTanz_1_CG10660 and ATTanz_1_CG10670 and AtCg00130 and AtCg00140
   Rhea 13065, 13066; KEGG R00086; MetaNetX MNXR153054

235. ATPase, EC 3.6.3.14
   Adenosine 5-diphosphate [chloroplast] + Orthophosphate [chloroplast] + 4 H+, proton [thylakoidLumen] + 0.0328775 prot_G01572 [chloroplast] + 0.032 prot_G01637 [chloroplast] + 0.00481268 prot_G01687 [chloroplast] + 0.0162728 prot_G01781 [chloroplast] + 0.0149979 prot_P56759 [chloroplast] + 0.00568091 prot_P56760 [chloroplast] -> H2O, water [chloroplast] + Adenosine 5-triphosphate [chloroplast] + 3 H+, proton [chloroplast]
   Genes: ATTanz_1_CG10320 and ATTanz_1_CG10370 and ATTanz_1_CG10770 and ATTanz_1_CG10780 and AtCg00130 and AtCg00140
   Rhea 13065, 13066; KEGG R00086; MetaNetX MNXR153054

236. ATPase (reversible), EC 3.6.3.14
   H2O, water [chloroplast] + Adenosine 5-triphosphate [chloroplast] + 3 H+, proton [chloroplast] + 0.0328775 prot_G01572 [chloroplast] + 0.032 prot_G01637 [chloroplast] + 0.00481268 prot_G01687 [chloroplast] + 0.0162728 prot_G01781 [chloroplast] + 0.0149979 prot_P56759 [chloroplast] + 0.00568091 prot_P56760 [chloroplast] -> Adenosine 5-diphosphate [chloroplast] + Orthophosphate [chloroplast] + 4 H+, proton [thylakoidLumen]
   Genes: ATTanz_1_CG10320 and ATTanz_1_CG10370 and ATTanz_1_CG10770 and ATTanz_1_CG10780 and AtCg00130 and AtCg00140
   Rhea 13065, 13066; KEGG R00086; MetaNetX MNXR153054

237. ATPase, EC 3.6.3.14
   Adenosine 5-diphosphate [chloroplast] + Orthophosphate [chloroplast] + 4 H+, proton [thylakoidLumen] + 0.032 prot_G01637 [chloroplast] + 0.0328775 prot_G01661 [chloroplast] + 0.00481268 prot_G01687 [chloroplast] + 0.0162728 prot_G01762 [chloroplast] + 0.0149979 prot_P56759 [chloroplast] + 0.00568091 prot_P56760 [chloroplast] -> H2O, water [chloroplast] + Adenosine 5-triphosphate [chloroplast] + 3 H+, proton [chloroplast]
   Genes: ATTanz_1_CG10310 and ATTanz_1_CG10380 and ATTanz_1_CG10770 and ATTanz_1_CG10780 and AtCg00130 and AtCg00140
   Rhea 13065, 13066; KEGG R00086; MetaNetX MNXR153054

238. ATPase (reversible), EC 3.6.3.14
   H2O, water [chloroplast] + Adenosine 5-triphosphate [chloroplast] + 3 H+, proton [chloroplast] + 0.032 prot_G01637 [chloroplast] + 0.0328775 prot_G01661 [chloroplast] + 0.00481268 prot_G01687 [chloroplast] + 0.0162728 prot_G01762 [chloroplast] + 0.0149979 prot_P56759 [chloroplast] + 0.00568091 prot_P56760 [chloroplast] -> Adenosine 5-diphosphate [chloroplast] + Orthophosphate [chloroplast] + 4 H+, proton [thylakoidLumen]
   Genes: ATTanz_1_CG10310 and ATTanz_1_CG10380 and ATTanz_1_CG10770 and ATTanz_1_CG10780 and AtCg00130 and AtCg00140
   Rhea 13065, 13066; KEGG R00086; MetaNetX MNXR153054

239. ATPase, EC 3.6.3.14
   Adenosine 5-diphosphate [chloroplast] + Orthophosphate [chloroplast] + 4 H+, proton [thylakoidLumen] + 0.032 prot_G01612 [chloroplast] + 0.0328775 prot_G01681 [chloroplast] + 0.00481268 prot_G01750 [chloroplast] + 0.0162728 prot_G01766 [chloroplast] + 0.0149979 prot_P56759 [chloroplast] + 0.00568091 prot_P56760 [chloroplast] -> H2O, water [chloroplast] + Adenosine 5-triphosphate [chloroplast] + 3 H+, proton [chloroplast]
   Genes: ATTanz_1_CG10200 and ATTanz_1_CG10210 and ATTanz_1_CG10870 and ATTanz_1_CG10960 and AtCg00130 and AtCg00140
   Rhea 13065, 13066; KEGG R00086; MetaNetX MNXR153054

240. ATPase (reversible), EC 3.6.3.14
   H2O, water [chloroplast] + Adenosine 5-triphosphate [chloroplast] + 3 H+, proton [chloroplast] + 0.032 prot_G01612 [chloroplast] + 0.0328775 prot_G01681 [chloroplast] + 0.00481268 prot_G01750 [chloroplast] + 0.0162728 prot_G01766 [chloroplast] + 0.0149979 prot_P56759 [chloroplast] + 0.00568091 prot_P56760 [chloroplast] -> Adenosine 5-diphosphate [chloroplast] + Orthophosphate [chloroplast] + 4 H+, proton [thylakoidLumen]
   Genes: ATTanz_1_CG10200 and ATTanz_1_CG10210 and ATTanz_1_CG10870 and ATTanz_1_CG10960 and AtCg00130 and AtCg00140
   Rhea 13065, 13066; KEGG R00086; MetaNetX MNXR153054

Subsystem: Lightreactions